AGORA2 Vibrio sinaloensis AD032: Pyruvate metabolism
Organism: Vibrio sinaloensis AD032
20 reactions and 28 genes.

1. aldehyde dehydrogenase (aminoacetaldehyde, nad[c]) (AACGLYDH), EC 1.2.1.3
   Aminoacetaldehyde + H2O + NAD+ <=> Glycine + 2 H+ + NADH  (cytosol)
   Genes: RJ46_RS02310 or RJ46_RS12920

2. acetaldehyde dehydrogenase (acetylating) (ACALD), EC 1.2.1.10
   Acetaldehyde + CoA + NAD+ <=> Acetyl-CoA + H+ + NADH  (cytosol)
   Genes: RJ46_RS06940

3. Acetyl-CoA:carbon-dioxide ligase (ADP-forming) (ACCOACL), EC 6.4.1.2
   Acetyl-CoA + Carboxybiotin-carboxyl-carrier protein => Holocarboxylase (biotin covalent bound to Lys residue of apoC) + Malonyl-CoA  (cytosol)
   Genes: RJ46_RS09000 and RJ46_RS13400

4. phosphotransacetylase (PTAr), EC 2.3.1.8
   Acetyl-CoA + phosphate <=> Acetyl phosphate + CoA  (cytosol)
   Genes: RJ46_RS20275

5. acetate kinase (ACKr), EC 2.7.2.1
   Acetate + ATP <=> Acetyl phosphate + ADP  (cytosol)
   Genes: RJ46_RS03985 or RJ46_RS20270

6. acylphosphatase (2) (ACYP_2), EC 3.6.1.7
   Acetyl phosphate + H2O => Acetate + H+ + phosphate  (cytosol)
   Genes: RJ46_RS18535

7. 2-Oxogluterate synthase (AKGS), EC 1.2.4.2, 1.8.1.4, 2.3.1.61
   CO2 + NADH + Succinyl-CoA => 2-Oxoglutarate + CoA + NAD+  (cytosol)
   Genes: RJ46_RS14285 or RJ46_RS14280

8. alcohol dehydrogenase (glycerol) (ALCD19), EC 1.1.1.1
   D-Glyceraldehyde + H+ + NADH <=> Glycerol + NAD+  (cytosol)
   Genes: RJ46_RS06940 or RJ46_RS10605 or RJ46_RS04230

9. L-Lactate dehydrogenase, irreversible (L_LACD)
   2 Ferricytochrome c + L-lactate => 2 Ferrocytochrome C + 2 H+ + Pyruvate  (cytosol)
   Genes: RJ46_RS02410 or RJ46_RS13140

10. D-Lactate Dehydrogenase (LDH_D), EC 1.1.1.28
   D-lactate + NAD+ <=> H+ + NADH + Pyruvate  (cytosol)
   Genes: RJ46_RS19610

11. pyruvate formate lyase (PFL), EC 2.3.1.54
   CoA + Pyruvate => Acetyl-CoA + Formate  (cytosol)
   Genes: (RJ46_RS20065 or RJ46_RS09410) or RJ46_RS20080

12. L-Lactate dehydrogenase (ubiquinone) (L_LACD2), EC 1.1.2.3
   L-lactate + Ubiquinone-8 => Pyruvate + Ubiquinol-8  (cytosol)
   Genes: RJ46_RS02410 or RJ46_RS13140

13. L-Lactate dehydrogenase (menaquinone) (L_LACD3), EC 1.1.2.3
   L-lactate + Menaquinone 8 => Menaquinol 8 + Pyruvate  (cytosol)
   Genes: RJ46_RS13140 or RJ46_RS02410

14. Malic Enzyme (NADP) (ME2), EC 1.1.1.40
   L-malate + NADP+ => CO2 + NADPH + Pyruvate  (cytosol)
   Genes: RJ46_RS16795

15. Methylglyoxal Synthase (MGSA), EC 4.2.3.3
   Dihydroxyacetone phosphate => methylglyoxal + phosphate  (cytosol)
   Genes: RJ46_RS03395

16. Lactoylglutathione Lyase (LGTHL), EC 4.4.1.5
   Reduced glutathione + methylglyoxal => (R)-S-lactoylglutathionate(1-)  (cytosol)
   Genes: RJ46_RS07190 or RJ46_RS11600 or RJ46_RS13095 or RJ46_RS06640 or RJ46_RS08340

17. Hydroxyacylglutathione Hydrolase (GLYOX), EC 3.1.2.6
   H2O + (R)-S-lactoylglutathionate(1-) => Reduced glutathione + H+ + D-lactate  (cytosol)
   Genes: RJ46_RS08965

18. D-Lactate dehydrogenase irreversible (D_LACD), EC 1.1.2.4, 1.1.2.5
   2 Ferricytochrome c + D-lactate => 2 Ferrocytochrome C + 2 H+ + Pyruvate  (cytosol)
   Genes: RJ46_RS19610

19. D-lactate dehydrogenase (LDH_D2), EC 1.1.2.4
   D-lactate + Ubiquinone-8 => Pyruvate + Ubiquinol-8  (cytosol)
   Genes: RJ46_RS19610

20. phosphoenolpyruvate carboxylase, reversible (PPCr), EC 4.1.1.31
   H+ + Oxaloacetate + phosphate <=> CO2 + H2O + Phosphoenolpyruvate  (cytosol)
   Genes: RJ46_RS16890

Genes: RJ46_RS02310, RJ46_RS12920, RJ46_RS06940, RJ46_RS09000, RJ46_RS13400, RJ46_RS03985, RJ46_RS20270, RJ46_RS18535, RJ46_RS14285, RJ46_RS14280, RJ46_RS10605, RJ46_RS04230, RJ46_RS19610, RJ46_RS08965, RJ46_RS07190, RJ46_RS11600, RJ46_RS13095, RJ46_RS06640, RJ46_RS08340, RJ46_RS02410, RJ46_RS13140, RJ46_RS16795, RJ46_RS03395, RJ46_RS20065, RJ46_RS09410, RJ46_RS20080, RJ46_RS16890, RJ46_RS20275